Sulfur metabolism in Thermus thermophilus (strain HB8 / ATCC 27634 / DSM 579)
Subsystem of Path2Models BMID000000140498, a genome-scale metabolic model of Thermus thermophilus (strain HB8 / ATCC 27634 / DSM 579). It holds 11 reactions and 10 genes.
The model assigns no subsystems; reactions are grouped by the KEGG pathway of their KEGG reaction, so a group may be only a fragment of its pathway. Arrows are two-way because the pipeline did not curate directions.

- acetate + L-cysteine zwitterion ⇌ O-acetyl-L-serine zwitterion + hydrogen sulfide in the intracellular. O3-acetyl-L-serine:hydrogen-sulfide 2-amino-2-carboxyethyltransferase (EC 2.5.1.47, 2.5.1.49, 2.5.1.65, 4.2.99.8), encoded by cysK or MetaCyc_GH8R_364_MONOMER or MetaCyc_GH8R_1188_MONOMER.
- CoA + O-acetyl-L-serine zwitterion ⇌ acetyl-CoA(4-) + L-serine in the intracellular. acetyl-CoA:L-serine O-acetyltransferase (EC 2.3.1.30), no gene assigned.
- 3 H2O + hydrogen sulfide + an oxidized electron acceptor ⇌ 6 H(+) + AH2 + HSO(3)(-) in the intracellular. hydrogen-sulfide:acceptor oxidoreductase (EC 1.8.99.1), encoded by MetaCyc_GH8R_702_MONOMER.
- H(+) + thioredoxin disulfide + adenosine 3',5'-bisphosphate + HSO(3)(-) ⇌ thioredoxin + 3'-phosphoadenosine-5'-phosphosulfate in the intracellular. adenosine 3',5'-bisphosphate,sulfite:oxidized-thioredoxin oxidoreductase (3'-phosphoadenosine-5'-phosphosulfate -forming) (EC 1.8.4.8), encoded by TTH_RS03490 or MetaCyc_GH8R_699_MONOMER or MetaCyc_GH8R_702_MONOMER.
- H(+) + 3'-phosphoadenosine-5'-phosphosulfate + ADP ⇌ adenosine 5'-phosphosulfate + ATP in the intracellular. ATP:adenylylsulfate 3'-phosphotransferase (EC 2.7.1.25), encoded by MetaCyc_GH8R_696_MONOMER.
- H(+) + ATP + sulfate ⇌ diphosphate(3-) + adenosine 5'-phosphosulfate in the intracellular. ATP:sulfate adenylyltransferase (EC 2.7.7.4), encoded by TTH_RS03475 or MetaCyc_GH8R_696_MONOMER.
- H(+) + sulfate + ADP ⇌ adenosine 5'-phosphosulfate + phosphate in the intracellular. ADP:sulfate adenylyltransferase (EC 2.7.7.5), encoded by TTH_RS03475.
- H2O + adenosine 5'-phosphosulfate ⇌ 2 H(+) + AMP + sulfate in the intracellular. Adenylylsulfate sulfohydrolase (EC 3.6.2.1), encoded by TTH_RS03475.
- H(+) + hydrogen cyanide + trioxidosulfanidosulfate(1-) ⇌ H(+) + isothiocyanic acid + HSO(3)(-) in the intracellular. thiosulfate:cyanide sulfurtranserase (EC 2.8.1.1), encoded by MetaCyc_GH8R_1060_MONOMER or MetaCyc_GH8R_1661_MONOMER.
- 8 H(+) + 3 reduced ferredoxin + HSO(3)(-) ⇌ 3 oxidized ferredoxin + 3 H2O + hydrogen sulfide in the intracellular. Hydrogen-sulfide:ferredoxin oxidoreductase (EC 1.8.7.1), encoded by MetaCyc_GH8R_702_MONOMER.
- 3 H2O + 3 NADP(+) + hydrogen sulfide ⇌ 3 H(+) + 3 NADPH + HSO(3)(-) in the intracellular. hydrogen-sulfide:NADP+ oxidoreductase (EC 1.8.1.2, 1.8.2.2), encoded by MetaCyc_GH8R_702_MONOMER.

Genes: TTH_RS03475, MetaCyc_GH8R_696_MONOMER, cysK, MetaCyc_GH8R_364_MONOMER, MetaCyc_GH8R_1188_MONOMER, TTH_RS03490, MetaCyc_GH8R_699_MONOMER, MetaCyc_GH8R_702_MONOMER, MetaCyc_GH8R_1060_MONOMER, MetaCyc_GH8R_1661_MONOMER